Reactions with no subsystem in Polaromonas sp. JS666 (part 2 of 4)
Subsystem of Polaromonas_sp._JS666_SEED_model (yw595/SEED), a genome-scale metabolic model of Polaromonas sp. JS666. It holds 626 reactions and 404 genes.

150. 1-tetradecanoyl-sn-glycerol 3-phosphate O-acyltransferase (n-C12:0) (rxn08083), EC 2.3.1.51
   Dodecanoyl-ACP + 1-dodecanoyl-sn-glycerol 3-phosphate → ACP + 1,2-didodecanoyl-sn-glycerol 3-phosphate  (cytosol)
   Genes: (peg.3255) or (peg.3320)

151. diacylglycerol kinase (n-C12:0) (rxn08294), EC 2.7.1.107
   ATP + 1,2-Diacyl-sn-glycerol didodecanoyl ⇌ ADP + 1,2-didodecanoyl-sn-glycerol 3-phosphate  (cytosol)
   Genes: peg.3764

152. CDP-diacylglycerol synthetase (n-C12:0) (rxn08306), EC 2.7.7.41
   CTP + 1,2-didodecanoyl-sn-glycerol 3-phosphate ⇌ PPi + CDP-1,2-didodecanoylglycerol  (cytosol)
   Genes: (peg.3321) or (peg.408)

153. Phosphatidylserine syntase (n-C12:0) (rxn09205), EC 2.7.8.8
   L-Serine + CDP-1,2-didodecanoylglycerol → CMP + H+ + phosphatidylserine didodecanoyl  (cytosol)
   Genes: peg.3756

154. Phospholipase A2 (phosphatidylethanolamine, n-C14:0) (periplasm) (rxn09152), EC 3.1.1.4
   H2O + phosphatidylethanolamine ditetradecanoyl ⇌ H+ + Myristic acid + 1-Acyl-sn-glycero-3-phosphoethanolamine tetradecanoyl  (cytosol)
   Genes: peg.4355

155. Phospholipase A1 (phosphatidate, n-C14:0) (periplasm) (rxn09124), EC 3.1.1.32
   H2O + 1,2-ditetradecanoyl-sn-glycerol 3-phosphate ⇌ H+ + Myristic acid + 2-tetradecanoyl-sn-glycerol 3-phosphate  (cytosol)
   Genes: peg.4355

156. Phospholipase A1 (phosphatidylethanolamine, n-C14:0) (periplasm) (rxn09131), EC 3.1.1.32
   H2O + phosphatidylethanolamine ditetradecanoyl ⇌ H+ + Myristic acid + 2-Acyl-sn-glycero-3-phosphoethanolamine tetradecanoyl  (cytosol)
   Genes: peg.4355

157. Lysophospholipase L1 (2-acylglycerophosphotidate, n-C14:0) (periplasm) (rxn08797), EC 3.1.1.5
   H2O + 1-tetradecanoyl-sn-glycerol 3-phosphate ⇌ H+ + Glycerol-3-phosphate + Myristic acid  (cytosol)
   Genes: peg.5019

158. glycerol-3-phosphate acyltransferase (C12:0) (rxn08546), EC 2.3.1.15
   Glycerol-3-phosphate + Dodecanoyl-ACP → ACP + 1-dodecanoyl-sn-glycerol 3-phosphate  (cytosol)
   Genes: peg.187 and peg.5122

159. Phosphatidylglycerol synthase (n-C16:1) (rxn09112), EC 2.7.8.5
   Glycerol-3-phosphate + CDP-1,2-dihexadec-9-enoylglycerol ⇌ CMP + Phosphatidylglycerophosphate dihexadec-9-enoyl  (cytosol)
   Genes: peg.2054

160. phosphatidylglycerol phosphate phosphatase (n-C16:1) (rxn09105), EC 3.1.3.27
   H2O + Phosphatidylglycerophosphate dihexadec-9-enoyl → Phosphate + H+ + Phosphatidylglycerol dihexadec-9-enoyl  (cytosol)
   Genes: peg.1078

161. Phospholipase A1 (phosphatidylglycerol, n-C16:1) (periplasm) (rxn09141), EC 3.1.1.32
   H2O + Phosphatidylglycerol dihexadec-9-enoyl ⇌ H+ + hexadecenoate + 2-Acyl-sn-glycero-3-phosphoglycerol hexadec-9-enoyl  (cytosol)
   Genes: peg.4355

162. Phospholipase A1 (phosphatidylethanolamine, n-C16:1) (periplasm) (rxn09134), EC 3.1.1.32
   H2O + phosphatidylethanolamine dihexadec-9enoyl ⇌ H+ + hexadecenoate + 2-Acyl-sn-glycero-3-phosphoethanolamine hexadec-9-enoyl  (cytosol)
   Genes: peg.4355

163. Phospholipase A1 (phosphatidate, n-C16:1) (periplasm) (rxn09127), EC 3.1.1.32
   H2O + 1,2-dihexadec-9-enoyl-sn-glycerol 3-phosphate ⇌ H+ + hexadecenoate + 2-hexadec-9-enoyl-sn-glycerol 3-phosphate  (cytosol)
   Genes: peg.4355

164. Lysophospholipase L2 (2-acylglycerophosphotidate, n-C16:1) (rxn08821), EC 3.1.1.5
   H2O + 2-hexadec-9-enoyl-sn-glycerol 3-phosphate ⇌ H+ + Glycerol-3-phosphate + hexadecenoate  (cytosol)
   Genes: peg.5019

165. Lysophospholipase L2 (2-acylglycerophosphotidate, n-C14:1) (rxn08819), EC 3.1.1.5
   H2O + 2-tetradec-7-enoyl-sn-glycerol 3-phosphate ⇌ H+ + Glycerol-3-phosphate + tetradecenoate  (cytosol)
   Genes: peg.5019

166. glycerol-3-phosphate acyltransferase (C18:0) (rxn08551), EC 2.3.1.15
   Glycerol-3-phosphate + Octadecanoyl-ACP → ACP + 1-octadecanoyl-sn-glycerol 3-phosphate  (cytosol)
   Genes: peg.187 and peg.5122

167. 1-octadecanoyl-sn-glycerol 3-phosphate O-acyltransferase (n-C18:0) (rxn08088), EC 2.3.1.51
   Octadecanoyl-ACP + 1-octadecanoyl-sn-glycerol 3-phosphate → ACP + 1,2-dioctadecanoyl-sn-glycerol 3-phosphate  (cytosol)
   Genes: (peg.3255) or (peg.3320)

168. Phosphatidylglycerol synthase (n-C18:1) (rxn09114), EC 2.7.8.5
   Glycerol-3-phosphate + CDP-1,2-dioctadec-11-enoylglycerol ⇌ CMP + Phosphatidylglycerophosphate dioctadec-11-enoyl  (cytosol)
   Genes: peg.2054

169. phosphatidylglycerol phosphate phosphatase (n-C18:1) (rxn09107), EC 3.1.3.27
   H2O + Phosphatidylglycerophosphate dioctadec-11-enoyl → Phosphate + H+ + Phosphatidylglycerol dioctadec-11-enoyl  (cytosol)
   Genes: peg.1078

170. Phospholipase A2 (phosphatidylglycerol, n-C18:1) (periplasm) (rxn09164), EC 3.1.1.4
   H2O + Phosphatidylglycerol dioctadec-11-enoyl ⇌ H+ + octadecenoate + 1-Acyl-sn-glycero-3-phosphoglycerol octadec-11-enoyl  (cytosol)
   Genes: peg.4355

171. Phospholipase A2 (phosphatidate, n-C18:1) (periplasm) (rxn09150), EC 3.1.1.4
   H2O + 1,2-dioctadec-11-enoyl-sn-glycerol 3-phosphate ⇌ H+ + octadecenoate + 1-octadec-11-enoyl-sn-glycerol 3-phosphate  (cytosol)
   Genes: peg.4355

172. Phospholipase A2 (phosphatidylethanolamine, n-C18:1) (periplasm) (rxn09157), EC 3.1.1.4
   H2O + phosphatidylethanolamine dioctadec-11-enoyl ⇌ H+ + L-2-Lysophosphatidylethanolamine + octadecenoate  (cytosol)
   Genes: peg.4355

173. Lysophospholipase L1 (2-acylglycerophosphoethanolamine, n-C18:0) (periplasm) (rxn08808), EC 3.1.1.5
   H2O + H+ + L-2-Lysophosphatidylethanolamine → Glycerophosphoethanolamine + ocdca  (cytosol)
   Genes: peg.5019

174. Lysophospholipase L2 (2-acylglycerophosphoglycerol, n-C18:0) (rxn08850), EC 3.1.1.5
   H2O + 2-Acyl-sn-glycero-3-phosphoglycerol octadecanoyl ⇌ H+ + ocdca + Glycerophosphoglycerol  (cytosol)
   Genes: peg.5019

175. Phospholipase A1 (phosphatidylethanolamine, n-C18:0) (periplasm) (rxn09135), EC 3.1.1.32
   H2O + phosphatidylethanolamine dioctadecanoyl ⇌ H+ + ocdca + 2-Acyl-sn-glycero-3-phosphoethanolamine (n-C18:0)  (cytosol)
   Genes: peg.4355

176. Phospholipase A2 (phosphatidylethanolamine, n-C18:0) (periplasm) (rxn09156), EC 3.1.1.4
   H2O + phosphatidylethanolamine dioctadecanoyl ⇌ 3 H+ + ocdca + L-2-Lysophosphatidylethanolamine  (cytosol)
   Genes: peg.4355

177. Lysophospholipase L2 (2-acylglycerophosphoglycerol, n-C14:0) (rxn08846), EC 3.1.1.5
   H2O + 2-Acyl-sn-glycero-3-phosphoglycerol tetradecanoyl ⇌ H+ + Glycerophosphoglycerol + Myristic acid  (cytosol)
   Genes: peg.5019

178. Lysophospholipase L2 (2-acylglycerophosphoglycerol, n-C16:0) (rxn08848), EC 3.1.1.5
   H2O + 2-Acyl-sn-glycero-3-phosphoglycerol hexadecanoyl ⇌ H+ + Palmitate + Glycerophosphoglycerol  (cytosol)
   Genes: peg.5019

179. Phospholipase A1 (phosphatidate, n-C16:0) (periplasm) (rxn09126), EC 3.1.1.32
   H2O + 1,2-dihexadecanoyl-sn-glycerol 3-phosphate ⇌ H+ + Palmitate + 2-hexadecanoyl-sn-glycerol 3-phosphate  (cytosol)
   Genes: peg.4355

180. fatty-acid--CoA ligase (octadecenoate) (rxn09448), EC 6.2.1.3
   ATP + CoA + H+ + octadecenoate → PPi + AMP + Octadecenoyl-CoA  (cytosol)
   Genes: (peg.1148) or (peg.1393) or (peg.1499) or (peg.2519) or (peg.3982) or (peg.4231) or (peg.4297) or (peg.762) or (peg.806) or (peg.835) or (peg.837)

181. Phospholipase A1 (phosphatidylglycerol, n-C18:1) (periplasm) (rxn09143), EC 3.1.1.32
   H2O + Phosphatidylglycerol dioctadec-11-enoyl ⇌ H+ + octadecenoate + 2-Acyl-sn-glycero-3-phosphoglycerol octadec-11-enoyl  (cytosol)
   Genes: peg.4355

182. Lysophospholipase L1 (2-acylglycerophosphotidate, n-C18:1) (periplasm) (rxn08802), EC 3.1.1.5
   H2O + 1-octadec-11-enoyl-sn-glycerol 3-phosphate ⇌ H+ + Glycerol-3-phosphate + octadecenoate  (cytosol)
   Genes: peg.5019

183. Lysophospholipase L1 (2-acylglycerophosphotidate, n-C14:1) (periplasm) (rxn08798), EC 3.1.1.5
   H2O + 1-tetradec-7-enoyl-sn-glycerol 3-phosphate ⇌ H+ + Glycerol-3-phosphate + tetradecenoate  (cytosol)
   Genes: peg.5019

184. glycerol-3-phosphate acyltransferase (C16:1) (rxn08550), EC 2.3.1.15
   Glycerol-3-phosphate + Hexadecenoyl-ACP → ACP + 1-hexadec-9-enoyl-sn-glycerol 3-phosphate  (cytosol)
   Genes: peg.187 and peg.5122

185. 1-hexadec-7-enoyl-sn-glycerol 3-phosphate O-acyltransferase (n-C16:1) (rxn08087), EC 2.3.1.51
   Hexadecenoyl-ACP + 1-hexadec-9-enoyl-sn-glycerol 3-phosphate → ACP + 1,2-dihexadec-9-enoyl-sn-glycerol 3-phosphate  (cytosol)
   Genes: (peg.3255) or (peg.3320)

186. diacylglycerol kinase (n-C16:1) (rxn08298), EC 2.7.1.107
   ATP + 1,2-Diacyl-sn-glycerol dihexadec-9-enoyl ⇌ ADP + 1,2-dihexadec-9-enoyl-sn-glycerol 3-phosphate  (cytosol)
   Genes: peg.3764

187. CDP-diacylglycerol synthetase (n-C16:1) (rxn08310), EC 2.7.7.41
   CTP + 1,2-dihexadec-9-enoyl-sn-glycerol 3-phosphate ⇌ PPi + CDP-1,2-dihexadec-9-enoylglycerol  (cytosol)
   Genes: (peg.3321) or (peg.408)

188. Phosphatidylserine syntase (n-C16:1) (rxn09209), EC 2.7.8.8
   L-Serine + CDP-1,2-dihexadec-9-enoylglycerol → CMP + H+ + phosphatidylserine dihexadec-9-enoyl  (cytosol)
   Genes: peg.3756

189. Phospholipase A2 (phosphatidate, n-C16:1) (periplasm) (rxn09148), EC 3.1.1.4
   H2O + 1,2-dihexadec-9-enoyl-sn-glycerol 3-phosphate ⇌ H+ + hexadecenoate + 1-hexadec-9-enoyl-sn-glycerol 3-phosphate  (cytosol)
   Genes: peg.4355

190. fatty-acid--CoA ligase (hexadecenoate), peroxisomal (rxn09450), EC 6.2.1.3
   ATP + CoA + H+ + hexadecenoate → PPi + AMP + Hexadecenoyl-CoA  (cytosol)
   Genes: (peg.1148) or (peg.1393) or (peg.1499) or (peg.2519) or (peg.3982) or (peg.4231) or (peg.4297) or (peg.762) or (peg.806) or (peg.835) or (peg.837)

191. Phospholipase A2 (phosphatidylethanolamine, n-C16:1) (periplasm) (rxn09155), EC 3.1.1.4
   H2O + phosphatidylethanolamine dihexadec-9enoyl ⇌ H+ + hexadecenoate + 1-Acyl-sn-glycero-3-phosphoethanolamine hexadec-9-enoyl  (cytosol)
   Genes: peg.4355

192. Phospholipase A2 (phosphatidylglycerol, n-C16:1) (periplasm) (rxn09162), EC 3.1.1.4
   H2O + Phosphatidylglycerol dihexadec-9-enoyl ⇌ H+ + hexadecenoate + 1-Acyl-sn-glycero-3-phosphoglycerol hexadec-9-enoyl  (cytosol)
   Genes: peg.4355

193. Phosphatidylglycerol synthase (n-C14:1) (rxn09110), EC 2.7.8.5
   Glycerol-3-phosphate + CDP-1,2-ditetradec-7-enoylglycerol ⇌ CMP + Phosphatidylglycerophosphate ditetradec-7-enoyl  (cytosol)
   Genes: peg.2054

194. phosphatidylglycerol phosphate phosphatase (n-C14:1) (rxn09103), EC 3.1.3.27
   H2O + Phosphatidylglycerophosphate ditetradec-7-enoyl → Phosphate + H+ + Phosphatidylglycerol ditetradec-7-enoyl  (cytosol)
   Genes: peg.1078

195. Phospholipase A1 (phosphatidylglycerol, n-C14:1) (periplasm) (rxn09139), EC 3.1.1.32
   H2O + Phosphatidylglycerol ditetradec-7-enoyl ⇌ H+ + tetradecenoate + 2-Acyl-sn-glycero-3-phosphoglycerol tetradec-7-enoyl  (cytosol)
   Genes: peg.4355

196. Phospholipase A2 (phosphatidylethanolamine, n-C14:1) (periplasm) (rxn09153), EC 3.1.1.4
   H2O + phosphatidylethanolamine ditetradec-7-enoyl ⇌ H+ + tetradecenoate + 1-Acyl-sn-glycero-3-phosphoethanolamine tetradec-7-enoyl  (cytosol)
   Genes: peg.4355

197. Phospholipase A2 (phosphatidylglycerol, n-C14:1) (periplasm) (rxn09160), EC 3.1.1.4
   H2O + Phosphatidylglycerol ditetradec-7-enoyl ⇌ H+ + tetradecenoate + 1-Acyl-sn-glycero-3-phosphoglycerol tetradec-7-enoyl  (cytosol)
   Genes: peg.4355

198. glycerol-3-phosphate acyltransferase (C18:1) (rxn08552), EC 2.3.1.15
   Glycerol-3-phosphate + Octadecenoyl-ACP → ACP + 1-octadec-11-enoyl-sn-glycerol 3-phosphate  (cytosol)
   Genes: peg.187 and peg.5122

199. 1-octadec-7-enoyl-sn-glycerol 3-phosphate O-acyltransferase (n-C18:1) (rxn08089), EC 2.3.1.51
   Octadecenoyl-ACP + 1-octadec-11-enoyl-sn-glycerol 3-phosphate → ACP + 1,2-dioctadec-11-enoyl-sn-glycerol 3-phosphate  (cytosol)
   Genes: (peg.3255) or (peg.3320)

200. CDP-diacylglycerol synthetase (n-C18:1) (rxn08312), EC 2.7.7.41
   CTP + 1,2-dioctadec-11-enoyl-sn-glycerol 3-phosphate ⇌ PPi + CDP-1,2-dioctadec-11-enoylglycerol  (cytosol)
   Genes: (peg.3321) or (peg.408)

201. Phosphatidylserine syntase (n-C18:1) (rxn09211), EC 2.7.8.8
   L-Serine + CDP-1,2-dioctadec-11-enoylglycerol → CMP + H+ + phosphatidylserine dioctadec-11-enoyl  (cytosol)
   Genes: peg.3756

202. diacylglycerol kinase (n-C18:1) (rxn08300), EC 2.7.1.107
   ATP + 1,2-Diacyl-sn-glycerol dioctadec-11-enoyl ⇌ ADP + 1,2-dioctadec-11-enoyl-sn-glycerol 3-phosphate  (cytosol)
   Genes: peg.3764

203. Phospholipase A1 (phosphatidate, n-C18:1) (periplasm) (rxn09129), EC 3.1.1.32
   H2O + 1,2-dioctadec-11-enoyl-sn-glycerol 3-phosphate ⇌ H+ + octadecenoate + 2-octadec-11-enoyl-sn-glycerol 3-phosphate  (cytosol)
   Genes: peg.4355

204. Phospholipase A1 (phosphatidylethanolamine, n-C18:1) (periplasm) (rxn09136), EC 3.1.1.32
   H2O + phosphatidylethanolamine dioctadec-11-enoyl ⇌ H+ + octadecenoate + 2-Acyl-sn-glycero-3-phosphoethanolamine octadec-11-enoyl  (cytosol)
   Genes: peg.4355

205. 1-tetradec-7-enoyl-sn-glycerol 3-phosphate O-acyltransferase (n-C14:1) (rxn08085), EC 2.3.1.51
   Tetradecenoyl-ACP + 1-tetradec-7-enoyl-sn-glycerol 3-phosphate → ACP + 1,2-ditetradec-7-enoyl-sn-glycerol 3-phosphate  (cytosol)
   Genes: (peg.3255) or (peg.3320)

206. diacylglycerol kinase (n-C14:1) (rxn08296), EC 2.7.1.107
   ATP + 1,2-Diacyl-sn-glycerol ditetradec-7-enoyl ⇌ ADP + 1,2-ditetradec-7-enoyl-sn-glycerol 3-phosphate  (cytosol)
   Genes: peg.3764

207. CDP-diacylglycerol synthetase (n-C14:1) (rxn08308), EC 2.7.7.41
   CTP + 1,2-ditetradec-7-enoyl-sn-glycerol 3-phosphate ⇌ PPi + CDP-1,2-ditetradec-7-enoylglycerol  (cytosol)
   Genes: (peg.3321) or (peg.408)

208. Phosphatidylserine syntase (n-C14:1) (rxn09207), EC 2.7.8.8
   L-Serine + CDP-1,2-ditetradec-7-enoylglycerol → CMP + H+ + phosphatidylserine ditetradec-7-enoyl  (cytosol)
   Genes: peg.3756

209. 4-methyl-3-oxo-hexanoyl-ACP:NADP+ oxidoreductase (rxn05360), EC 1.1.1.0
   NADPH + H+ + 4-methyl-3-oxo-hexanoyl-ACP ⇌ NADP + 4-methyl-3-hydroxy-hexanoyl-ACP  (cytosol)
   Genes: (peg.1359) or (peg.1548) or (peg.1646) or (peg.1787) or (peg.2220) or (peg.4543) or (peg.5126) or (peg.796) or (peg.801)

210. 4-methyl-3-hydroxy-hexanoyl-ACP hydro-lyase (rxn05361), EC 4.2.1.0
   4-methyl-3-hydroxy-hexanoyl-ACP ⇌ H2O + 4-methyl-trans-hex-2-enoyl-ACP  (cytosol)
   Genes: peg.402

211. 4-methyl-trans-hex-2-enoyl-ACP:NAD+ oxidoreductase (A-specific) (rxn05433), EC 1.3.1.0
   NADH + H+ + 4-methyl-trans-hex-2-enoyl-ACP → NAD + 4-methyl-hexanoyl-ACP  (cytosol)
   Genes: peg.3653

212. 4-methyl-hexanoyl-ACP:malonyl-[acyl-carrier-protein] C-acyltransferase (decarboxylating) (rxn05363), EC 2.3.1.0
   H+ + Malonyl-acyl-carrierprotein- + 4-methyl-hexanoyl-ACP → CO2 + ACP + 6-methyl-3-oxo-octanoyl-ACP  (cytosol)
   Genes: peg.5123 and peg.5128

213. 6-methyl-3-oxo-octanoyl-ACP:NADP+ oxidoreductase (rxn05364), EC 1.1.1.0
   NADPH + H+ + 6-methyl-3-oxo-octanoyl-ACP ⇌ NADP + 6-methyl-3-hydroxy-octanoyl-ACP  (cytosol)
   Genes: (peg.1359) or (peg.1548) or (peg.1646) or (peg.1787) or (peg.2220) or (peg.4543) or (peg.5126) or (peg.796) or (peg.801)

214. 6-methyl-3-hydroxy-octanoyl-ACP hydro-lyase (rxn05365), EC 4.2.1.0
   6-methyl-3-hydroxy-octanoyl-ACP ⇌ H2O + 6-methyl-trans-oct-2-enoyl-ACP  (cytosol)
   Genes: peg.402

215. 6-methyl-trans-oct-2-enoyl-ACP:NAD+ oxidoreductase (A-specific) (rxn05434), EC 1.3.1.0
   NADH + H+ + 6-methyl-trans-oct-2-enoyl-ACP → NAD + 6-methyl-octanoyl-ACP  (cytosol)
   Genes: peg.3653

216. 6-methyl-octanoyl-ACP:malonyl-[acyl-carrier-protein] C-acyltransferase (decarboxylating) (rxn05367), EC 2.3.1.0
   H+ + Malonyl-acyl-carrierprotein- + 6-methyl-octanoyl-ACP → CO2 + ACP + 8-methyl-3-oxo-decanoyl-ACP  (cytosol)
   Genes: peg.5123 and peg.5128

217. 8-methyl-3-oxo-decanoyl-ACP:NADP+ oxidoreductase (rxn05368), EC 1.1.1.0
   NADPH + H+ + 8-methyl-3-oxo-decanoyl-ACP ⇌ NADP + 8-methyl-3-hydroxy-decanoyl-ACP  (cytosol)
   Genes: (peg.1359) or (peg.1548) or (peg.1646) or (peg.1787) or (peg.2220) or (peg.4543) or (peg.5126) or (peg.796) or (peg.801)

218. 8-methyl-3-hydroxy-decanoyl-ACP hydro-lyase (rxn05369), EC 4.2.1.0
   8-methyl-3-hydroxy-decanoyl-ACP ⇌ H2O + 8-methyl-trans-dec-2-enoyl-ACP  (cytosol)
   Genes: peg.402

219. 8-methyl-trans-dec-2-enoyl-ACP:NAD+ oxidoreductase (A-specific) (rxn05435), EC 1.3.1.0
   NADH + H+ + 8-methyl-trans-dec-2-enoyl-ACP → NAD + 8-methyl-decanoyl-ACP  (cytosol)
   Genes: peg.3653

220. 8-methyl-decanoyl-ACP:malonyl-[acyl-carrier-protein] C-acyltransferase (decarboxylating) (rxn05371), EC 2.3.1.0
   H+ + Malonyl-acyl-carrierprotein- + 8-methyl-decanoyl-ACP → CO2 + ACP + 10-methyl-3-oxo-dodecanoyl-ACP  (cytosol)
   Genes: peg.5123 and peg.5128

221. 10-methyl-3-oxo-dodecanoyl-ACP:NADP+ oxidoreductase (rxn05372), EC 1.1.1.0
   NADPH + H+ + 10-methyl-3-oxo-dodecanoyl-ACP ⇌ NADP + 10-methyl-3-hydroxy-dodecanoyl-ACP  (cytosol)
   Genes: (peg.1359) or (peg.1548) or (peg.1646) or (peg.1787) or (peg.2220) or (peg.4543) or (peg.5126) or (peg.796) or (peg.801)

222. 10-methyl-3-hydroxy-dodecanoyl-ACP hydro-lyase (rxn05373), EC 4.2.1.0
   10-methyl-3-hydroxy-dodecanoyl-ACP ⇌ H2O + 10-methyl-trans-dodec-2-enoyl-ACP  (cytosol)
   Genes: peg.402

223. 10-methyl-trans-dodec-2-enoyl-ACP:NAD+ oxidoreductase (A-specific) (rxn05436), EC 1.3.1.0
   NADH + H+ + 10-methyl-trans-dodec-2-enoyl-ACP → NAD + 10-methyl-dodecanoyl-ACP  (cytosol)
   Genes: peg.3653

224. 10-methyl-dodecanoyl-ACP:malonyl-[acyl-carrier-protein] C-acyltransferase (decarboxylating) (rxn05375), EC 2.3.1.0
   H+ + Malonyl-acyl-carrierprotein- + 10-methyl-dodecanoyl-ACP → CO2 + ACP + 12-methyl-3-oxo-tetra-decanoyl-ACP  (cytosol)
   Genes: peg.5123 and peg.5128

225. 12-methyl-3-oxo-tetra-decanoyl-ACP:NADP+ oxidoreductase (rxn05376), EC 1.1.1.0
   NADPH + H+ + 12-methyl-3-oxo-tetra-decanoyl-ACP ⇌ NADP + 12-methyl-3-hydroxy-tetra-decanoyl-ACP  (cytosol)
   Genes: (peg.1359) or (peg.1548) or (peg.1646) or (peg.1787) or (peg.2220) or (peg.4543) or (peg.5126) or (peg.796) or (peg.801)

226. 12-methyl-3-hydroxy-tetra-decanoyl-ACP hydro-lyase (rxn05377), EC 4.2.1.0
   12-methyl-3-hydroxy-tetra-decanoyl-ACP ⇌ H2O + 12-methyl-trans-tetra-dec-2-enoyl-ACP  (cytosol)
   Genes: peg.402

227. 12-methyl-trans-tetra-dec-2-enoyl-ACP:NAD+ oxidoreductase (A-specific) (rxn05437), EC 1.3.1.0
   NADH + H+ + 12-methyl-trans-tetra-dec-2-enoyl-ACP → NAD + 12-methyl-tetra-decanoyl-ACP  (cytosol)
   Genes: peg.3653

228. 12-methyl-tetra-decanoyl-ACP:malonyl-[acyl-carrier-protein] C-acyltransferase (decarboxylating) (rxn05379), EC 2.3.1.0
   H+ + Malonyl-acyl-carrierprotein- + 12-methyl-tetra-decanoyl-ACP → CO2 + ACP + 14-methyl-3-oxo-hexa-decanoyl-ACP  (cytosol)
   Genes: peg.5123 and peg.5128

229. 14-methyl-3-oxo-hexa-decanoyl-ACP:NADP+ oxidoreductase (rxn05380), EC 1.1.1.0
   NADPH + H+ + 14-methyl-3-oxo-hexa-decanoyl-ACP ⇌ NADP + 14-methyl-3-hydroxy-hexa-decanoyl-ACP  (cytosol)
   Genes: (peg.1359) or (peg.1548) or (peg.1646) or (peg.1787) or (peg.2220) or (peg.4543) or (peg.5126) or (peg.796) or (peg.801)

230. 14-methyl-3-hydroxy-hexa-decanoyl-ACP hydro-lyase (rxn05381), EC 4.2.1.0
   14-methyl-3-hydroxy-hexa-decanoyl-ACP ⇌ H2O + 14-methyl-trans-hexa-dec-2-enoyl-ACP  (cytosol)
   Genes: peg.402

231. 14-methyl-trans-hexa-dec-2-enoyl-ACP:NAD+ oxidoreductase (A-specific) (rxn05438), EC 1.3.1.0
   NADH + H+ + 14-methyl-trans-hexa-dec-2-enoyl-ACP → NAD + 14-methyl-hexa-decanoyl-ACP  (cytosol)
   Genes: peg.3653

232. palmitoyl-1-acylglycerol-3-phosphate O-acyltransferase (rxn10211), EC 2.3.1.51
   Palmitoyl-CoA + 1-hexadecanoyl-sn-glycerol 3-phosphate → CoA + 1,2-dihexadecanoyl-sn-glycerol 3-phosphate  (cytosol)
   Genes: (peg.3255) or (peg.3320)

233. diacylglycerol kinase (n-C16:0) (rxn08297), EC 2.7.1.107
   ATP + 1,2-Diacyl-sn-glycerol dihexadecanoyl ⇌ ADP + 1,2-dihexadecanoyl-sn-glycerol 3-phosphate  (cytosol)
   Genes: peg.3764

234. CDP-diacylglycerol synthetase (n-C16:0) (rxn08309), EC 2.7.7.41
   CTP + 1,2-dihexadecanoyl-sn-glycerol 3-phosphate ⇌ PPi + CDP-1,2-dihexadecanoylglycerol  (cytosol)
   Genes: (peg.3321) or (peg.408)

235. Phosphatidylserine syntase (n-C16:0) (rxn09208), EC 2.7.8.8
   L-Serine + CDP-1,2-dihexadecanoylglycerol → CMP + H+ + phosphatidylserine dihexadecanoyl  (cytosol)
   Genes: peg.3756

236. 1-hexadecanoyl-sn-glycerol 3-phosphate O-acyltransferase (n-C16:0) (rxn08086), EC 2.3.1.51
   Palmitoyl-ACP + 1-hexadecanoyl-sn-glycerol 3-phosphate → ACP + 1,2-dihexadecanoyl-sn-glycerol 3-phosphate  (cytosol)
   Genes: (peg.3255) or (peg.3320)

237. diacylglycerol kinase (n-C14:0) (rxn08295), EC 2.7.1.107
   ATP + 1,2-Diacyl-sn-glycerol ditetradecanoyl ⇌ ADP + 1,2-ditetradecanoyl-sn-glycerol 3-phosphate  (cytosol)
   Genes: peg.3764

238. 1-tetradecanoyl-sn-glycerol 3-phosphate O-acyltransferase (n-C14:0) (rxn08084), EC 2.3.1.51
   Myristoyl-ACP + 1-tetradecanoyl-sn-glycerol 3-phosphate → ACP + 1,2-ditetradecanoyl-sn-glycerol 3-phosphate  (cytosol)
   Genes: (peg.3255) or (peg.3320)

239. 5-methyl-3-oxo-hexanoyl-ACP:NADP+ oxidoreductase (rxn05385), EC 1.1.1.0
   NADPH + H+ + 5-methyl-3-oxo-hexanoyl-ACP ⇌ NADP + 5-methyl-3-hydroxy-hexanoyl-ACP  (cytosol)
   Genes: (peg.1359) or (peg.1548) or (peg.1646) or (peg.1787) or (peg.2220) or (peg.4543) or (peg.5126) or (peg.796) or (peg.801)

240. 5-methyl-3-hydroxy-hexanoyl-ACP hydro-lyase (rxn05386), EC 4.2.1.0
   5-methyl-3-hydroxy-hexanoyl-ACP ⇌ H2O + 5-methyl-trans-hex-2-enoyl-ACP  (cytosol)
   Genes: peg.402

241. 5-methyl-trans-hex-2-enoyl-ACP:NAD+ oxidoreductase (A-specific) (rxn05439), EC 1.3.1.0
   NADH + H+ + 5-methyl-trans-hex-2-enoyl-ACP → NAD + 5-methyl-hexanoyl-ACP  (cytosol)
   Genes: peg.3653

242. 5-methyl-hexanoyl-ACP:malonyl-[acyl-carrier-protein] C-acyltransferase (decarboxylating) (rxn05388), EC 2.3.1.0
   H+ + Malonyl-acyl-carrierprotein- + 5-methyl-hexanoyl-ACP → CO2 + ACP + 7-methyl-3-oxo-octanoyl-ACP  (cytosol)
   Genes: peg.5123 and peg.5128

243. 7-methyl-3-oxo-octanoyl-ACP:NADP+ oxidoreductase (rxn05389), EC 1.1.1.0
   NADPH + H+ + 7-methyl-3-oxo-octanoyl-ACP ⇌ NADP + 7-methyl-3-hydroxy-octanoyl-ACP  (cytosol)
   Genes: (peg.1359) or (peg.1548) or (peg.1646) or (peg.1787) or (peg.2220) or (peg.4543) or (peg.5126) or (peg.796) or (peg.801)

244. 7-methyl-3-hydroxy-octanoyl-ACP hydro-lyase (rxn05390), EC 4.2.1.0
   7-methyl-3-hydroxy-octanoyl-ACP ⇌ H2O + 7-methyl-trans-oct-2-enoyl-ACP  (cytosol)
   Genes: peg.402

245. 7-methyl-trans-oct-2-enoyl-ACP:NAD+ oxidoreductase (A-specific) (rxn05440), EC 1.3.1.0
   NADH + H+ + 7-methyl-trans-oct-2-enoyl-ACP → NAD + 7-methyl-octanoyl-ACP  (cytosol)
   Genes: peg.3653

246. 7-methyl-octanoyl-ACP:malonyl-[acyl-carrier-protein] C-acyltransferase (decarboxylating) (rxn05392), EC 2.3.1.0
   H+ + Malonyl-acyl-carrierprotein- + 7-methyl-octanoyl-ACP → CO2 + ACP + 9-methyl-3-oxo-decanoyl-ACP  (cytosol)
   Genes: peg.5123 and peg.5128

247. 9-methyl-3-oxo-decanoyl-ACP:NADP+ oxidoreductase (rxn05393), EC 1.1.1.0
   NADPH + H+ + 9-methyl-3-oxo-decanoyl-ACP ⇌ NADP + 9-methyl-3-hydroxy-decanoyl-ACP  (cytosol)
   Genes: (peg.1359) or (peg.1548) or (peg.1646) or (peg.1787) or (peg.2220) or (peg.4543) or (peg.5126) or (peg.796) or (peg.801)

248. 9-methyl-3-hydroxy-decanoyl-ACP hydro-lyase (rxn05394), EC 4.2.1.0
   9-methyl-3-hydroxy-decanoyl-ACP ⇌ H2O + 9-methyl-trans-dec-2-enoyl-ACP  (cytosol)
   Genes: peg.402

249. 9-methyl-trans-dec-2-enoyl-ACP:NAD+ oxidoreductase (A-specific) (rxn05441), EC 1.3.1.0
   NADH + H+ + 9-methyl-trans-dec-2-enoyl-ACP → NAD + 9-methyl-decanoyl-ACP  (cytosol)
   Genes: peg.3653

250. 9-methyl-decanoyl-ACP:malonyl-[acyl-carrier-protein] C-acyltransferase (decarboxylating) (rxn05396), EC 2.3.1.0
   H+ + Malonyl-acyl-carrierprotein- + 9-methyl-decanoyl-ACP → CO2 + ACP + 11-methyl-3-oxo-dodecanoyl-ACP  (cytosol)
   Genes: peg.5123 and peg.5128

251. 11-methyl-3-oxo-dodecanoyl-ACP:NADP+ oxidoreductase (rxn05397), EC 1.1.1.0
   NADPH + H+ + 11-methyl-3-oxo-dodecanoyl-ACP ⇌ NADP + 11-methyl-3-hydroxy-dodecanoyl-ACP  (cytosol)
   Genes: (peg.1359) or (peg.1548) or (peg.1646) or (peg.1787) or (peg.2220) or (peg.4543) or (peg.5126) or (peg.796) or (peg.801)

252. 11-methyl-3-hydroxy-dodecanoyl-ACP hydro-lyase (rxn05398), EC 4.2.1.0
   11-methyl-3-hydroxy-dodecanoyl-ACP ⇌ H2O + 11-methyl-trans-dodec-2-enoyl-ACP  (cytosol)
   Genes: peg.402

253. 11-methyl-trans-dodec-2-enoyl-ACP:NAD+ oxidoreductase (A-specific) (rxn05442), EC 1.3.1.0
   NADH + H+ + 11-methyl-trans-dodec-2-enoyl-ACP → NAD + 11-methyl-dodecanoyl-ACP  (cytosol)
   Genes: peg.3653

254. 11-methyl-dodecanoyl-ACP:malonyl-[acyl-carrier-protein] C-acyltransferase (decarboxylating) (rxn05400), EC 2.3.1.0
   H+ + Malonyl-acyl-carrierprotein- + 11-methyl-dodecanoyl-ACP → CO2 + ACP + 13-methyl-3-oxo-tetra-decanoyl-ACP  (cytosol)
   Genes: peg.5123 and peg.5128

255. 13-methyl-3-oxo-tetra-decanoyl-ACP:NADP+ oxidoreductase (rxn05401), EC 1.1.1.0
   NADPH + H+ + 13-methyl-3-oxo-tetra-decanoyl-ACP ⇌ NADP + 13-methyl-3-hydroxy-tetra-decanoyl-ACP  (cytosol)
   Genes: (peg.1359) or (peg.1548) or (peg.1646) or (peg.1787) or (peg.2220) or (peg.4543) or (peg.5126) or (peg.796) or (peg.801)

256. 13-methyl-3-hydroxy-tetra-decanoyl-ACP hydro-lyase (rxn05402), EC 4.2.1.0
   13-methyl-3-hydroxy-tetra-decanoyl-ACP ⇌ H2O + 13-methyl-trans-tetra-dec-2-enoyl-ACP  (cytosol)
   Genes: peg.402

257. 13-methyl-trans-tetra-dec-2-enoyl-ACP:NAD+ oxidoreductase (A-specific) (rxn05443), EC 1.3.1.0
   NADH + H+ + 13-methyl-trans-tetra-dec-2-enoyl-ACP → NAD + 13-methyl-tetra-decanoyl-ACP  (cytosol)
   Genes: peg.3653

258. 13-methyl-tetra-decanoyl-ACP:malonyl-[acyl-carrier-protein] C-acyltransferase (decarboxylating) (rxn05404), EC 2.3.1.0
   H+ + Malonyl-acyl-carrierprotein- + 13-methyl-tetra-decanoyl-ACP → CO2 + ACP + 15-methyl-3-oxo-hexa-decanoyl-ACP  (cytosol)
   Genes: peg.5123 and peg.5128

259. 15-methyl-3-oxo-hexa-decanoyl-ACP:NADP+ oxidoreductase (rxn05405), EC 1.1.1.0
   NADPH + H+ + 15-methyl-3-oxo-hexa-decanoyl-ACP ⇌ NADP + 15-methyl-3-hydroxy-hexa-decanoyl-ACP  (cytosol)
   Genes: (peg.1359) or (peg.1548) or (peg.1646) or (peg.1787) or (peg.2220) or (peg.4543) or (peg.5126) or (peg.796) or (peg.801)

260. 15-methyl-3-hydroxy-hexa-decanoyl-ACP hydro-lyase (rxn05406), EC 4.2.1.0
   15-methyl-3-hydroxy-hexa-decanoyl-ACP ⇌ H2O + 15-methyl-trans-hexa-dec-2-enoyl-ACP  (cytosol)
   Genes: peg.402

261. 15-methyl-trans-hexa-dec-2-enoyl-ACP:NAD+ oxidoreductase (A-specific) (rxn05444), EC 1.3.1.0
   NADH + H+ + 15-methyl-trans-hexa-dec-2-enoyl-ACP → NAD + 15-methyl-hexa-decanoyl-ACP  (cytosol)
   Genes: peg.3653

262. 4-methyl-3-oxo-pentanoyl-ACP:NADP+ oxidoreductase (rxn05410), EC 1.1.1.0
   NADPH + H+ + 4-methyl-3-oxo-pentanoyl-ACP ⇌ NADP + 4-methyl-3-hydroxy-pentanoyl-ACP  (cytosol)
   Genes: (peg.1359) or (peg.1548) or (peg.1646) or (peg.1787) or (peg.2220) or (peg.4543) or (peg.5126) or (peg.796) or (peg.801)

263. 4-methyl-3-hydroxy-pentanoyl-ACP hydro-lyase (rxn05411), EC 4.2.1.0
   4-methyl-3-hydroxy-pentanoyl-ACP ⇌ H2O + 4-methyl-trans-pent-2-enoyl-ACP  (cytosol)
   Genes: peg.402

264. 4-methyl-trans-pent-2-enoyl-ACP:NAD+ oxidoreductase (A-specific) (rxn05445), EC 1.3.1.0
   NADH + H+ + 4-methyl-trans-pent-2-enoyl-ACP → NAD + 4-methyl-pentanoyl-ACP  (cytosol)
   Genes: peg.3653

265. 4-methyl-pentanoyl-ACP:malonyl-[acyl-carrier-protein] C-acyltransferase (decarboxylating) (rxn05413), EC 2.3.1.0
   H+ + Malonyl-acyl-carrierprotein- + 4-methyl-pentanoyl-ACP → CO2 + ACP + 6-methyl-3-oxo-heptanoyl-ACP  (cytosol)
   Genes: peg.5123 and peg.5128

266. 6-methyl-3-oxo-heptanoyl-ACP:NADP+ oxidoreductase (rxn05414), EC 1.1.1.0
   NADPH + H+ + 6-methyl-3-oxo-heptanoyl-ACP ⇌ NADP + 6-methyl-3-hydroxy-heptanoyl-ACP  (cytosol)
   Genes: (peg.1359) or (peg.1548) or (peg.1646) or (peg.1787) or (peg.2220) or (peg.4543) or (peg.5126) or (peg.796) or (peg.801)

267. 6-methyl-3-hydroxy-heptanoyl-ACP hydro-lyase (rxn05415), EC 4.2.1.0
   6-methyl-3-hydroxy-heptanoyl-ACP ⇌ H2O + 6-methyl-trans-hept-2-enoyl-ACP  (cytosol)
   Genes: peg.402

268. 6-methyl-trans-hept-2-enoyl-ACP:NAD+ oxidoreductase (A-specific) (rxn05446), EC 1.3.1.0
   NADH + H+ + 6-methyl-trans-hept-2-enoyl-ACP → NAD + 6-methyl-heptanoyl-ACP  (cytosol)
   Genes: peg.3653

269. 6-methyl-heptanoyl-ACP:malonyl-[acyl-carrier-protein] C-acyltransferase (decarboxylating) (rxn05417), EC 2.3.1.0
   H+ + Malonyl-acyl-carrierprotein- + 6-methyl-heptanoyl-ACP → CO2 + ACP + 8-methyl-3-oxo-nonanoyl-ACP  (cytosol)
   Genes: peg.5123 and peg.5128

270. 8-methyl-3-oxo-nonanoyl-ACP:NADP+ oxidoreductase (rxn05418), EC 1.1.1.0
   NADPH + H+ + 8-methyl-3-oxo-nonanoyl-ACP ⇌ NADP + 8-methyl-3-hydroxy-nonanoyl-ACP  (cytosol)
   Genes: (peg.1359) or (peg.1548) or (peg.1646) or (peg.1787) or (peg.2220) or (peg.4543) or (peg.5126) or (peg.796) or (peg.801)

271. 8-methyl-3-hydroxy-nonanoyl-ACP hydro-lyase (rxn05419), EC 4.2.1.0
   8-methyl-3-hydroxy-nonanoyl-ACP ⇌ H2O + 8-methyl-trans-non-2-enoyl-ACP  (cytosol)
   Genes: peg.402

272. 8-methyl-trans-non-2-enoyl-ACP:NAD+ oxidoreductase (A-specific) (rxn05447), EC 1.3.1.0
   NADH + H+ + 8-methyl-trans-non-2-enoyl-ACP → NAD + 8-methyl-nonanoyl-ACP  (cytosol)
   Genes: peg.3653

273. 8-methyl-nonanoyl-ACP:malonyl-[acyl-carrier-protein] C-acyltransferase (decarboxylating) (rxn05421), EC 2.3.1.0
   H+ + Malonyl-acyl-carrierprotein- + 8-methyl-nonanoyl-ACP → CO2 + ACP + 10-methyl-3-oxo-undecanoyl-ACP  (cytosol)
   Genes: peg.5123 and peg.5128

274. 10-methyl-3-oxo-undecanoyl-ACP:NADP+ oxidoreductase (rxn05422), EC 1.1.1.0
   NADPH + H+ + 10-methyl-3-oxo-undecanoyl-ACP ⇌ NADP + 10-methyl-3-hydroxy-undecanoyl-ACP  (cytosol)
   Genes: (peg.1359) or (peg.1548) or (peg.1646) or (peg.1787) or (peg.2220) or (peg.4543) or (peg.5126) or (peg.796) or (peg.801)

275. 10-methyl-3-hydroxy-undecanoyl-ACP hydro-lyase (rxn05423), EC 4.2.1.0
   10-methyl-3-hydroxy-undecanoyl-ACP ⇌ H2O + 10-methyl-trans-undec-2-enoyl-ACP  (cytosol)
   Genes: peg.402

276. 10-methyl-trans-undec-2-enoyl-ACP:NAD+ oxidoreductase (A-specific) (rxn05448), EC 1.3.1.0
   NADH + H+ + 10-methyl-trans-undec-2-enoyl-ACP → NAD + 10-methyl-undecanoyl-ACP  (cytosol)
   Genes: peg.3653

277. 10-methyl-undecanoyl-ACP:malonyl-[acyl-carrier-protein] C-acyltransferase (decarboxylating) (rxn05425), EC 2.3.1.0
   H+ + Malonyl-acyl-carrierprotein- + 10-methyl-undecanoyl-ACP → CO2 + ACP + 12-methyl-3-oxo-tridecanoyl-ACP  (cytosol)
   Genes: peg.5123 and peg.5128

278. 12-methyl-3-oxo-tridecanoyl-ACP:NADP+ oxidoreductase (rxn05426), EC 1.1.1.0
   NADPH + H+ + 12-methyl-3-oxo-tridecanoyl-ACP ⇌ NADP + 12-methyl-3-hydroxy-tridecanoyl-ACP  (cytosol)
   Genes: (peg.1359) or (peg.1548) or (peg.1646) or (peg.1787) or (peg.2220) or (peg.4543) or (peg.5126) or (peg.796) or (peg.801)

279. 12-methyl-3-hydroxy-tridecanoyl-ACP hydro-lyase (rxn05427), EC 4.2.1.0
   12-methyl-3-hydroxy-tridecanoyl-ACP ⇌ H2O + 12-methyl-trans-tridec-2-enoyl-ACP  (cytosol)
   Genes: peg.402

280. 12-methyl-trans-tridec-2-enoyl-ACP:NAD+ oxidoreductase (A-specific) (rxn05449), EC 1.3.1.0
   NADH + H+ + 12-methyl-trans-tridec-2-enoyl-ACP → NAD + 12-methyl-tridecanoyl-ACP  (cytosol)
   Genes: peg.3653

281. 12-methyl-tridecanoyl-ACP:malonyl-[acyl-carrier-protein] C-acyltransferase (decarboxylating) (rxn05429), EC 2.3.1.0
   H+ + Malonyl-acyl-carrierprotein- + 12-methyl-tridecanoyl-ACP → CO2 + ACP + 14-methyl-3-oxo-pentadecanoyl-ACP  (cytosol)
   Genes: peg.5123 and peg.5128

282. 14-methyl-3-oxo-pentadecanoyl-ACP:NADP+ oxidoreductase (rxn05430), EC 1.1.1.0
   NADPH + H+ + 14-methyl-3-oxo-pentadecanoyl-ACP ⇌ NADP + 14-methyl-3-hydroxy-pentadecanoyl-ACP  (cytosol)
   Genes: (peg.1359) or (peg.1548) or (peg.1646) or (peg.1787) or (peg.2220) or (peg.4543) or (peg.5126) or (peg.796) or (peg.801)

283. 14-methyl-3-hydroxy-pentadecanoyl-ACP hydro-lyase (rxn05431), EC 4.2.1.0
   14-methyl-3-hydroxy-pentadecanoyl-ACP ⇌ H2O + 14-methyl-trans-pentadec-2-enoyl-ACP  (cytosol)
   Genes: peg.402

284. 14-methyl-trans-pentadec-2-enoyl-ACP:NAD+ oxidoreductase (A-specific) (rxn05450), EC 1.3.1.0
   NADH + H+ + 14-methyl-trans-pentadec-2-enoyl-ACP → NAD + 14-methyl-pentadecanoyl-ACP  (cytosol)
   Genes: peg.3653

285. isoheptadecanoyl-CDPdiacylglycerol-serine O-phosphatidyltransferase (rxn10226), EC 2.7.8.8
   L-Serine + CDP-1,2-diisoheptadecanoylglycerol → CMP + H+ + Diisoheptadecanoylphosphatidylserine  (cytosol)
   Genes: peg.3756

286. Ammonia transport via diffusion (rxn05466)
   NH3 [extracellular] ⇌ NH3 [cytosol]
   Genes: (peg.3450) or (peg.4995)

287. Heme O synthase (rxn08707), EC 2.5.1.-
   H2O + Heme + Farnesyldiphosphate ⇌ PPi + hemeO  (cytosol)
   Genes: peg.2004

288. Dipeptide transport via ABC system (met-ala) (rxn05536), EC 3.A.1.5.-
   H2O [cytosol] + ATP [cytosol] + met-L-ala-L [extracellular] → ADP [cytosol] + Phosphate [cytosol] + H+ [cytosol] + met-L-ala-L [cytosol]
   Genes: (peg.2689) or (peg.4427) or (peg.5402 and peg.5403 and peg.5404 and peg.5405 and peg.5406)

289. aminopeptidase (rxn12636)
   H2O + H+ + met-L-ala-L ⇌ L-Alanine + L-Methionine  (cytosol)
   Genes: (peg.180) or (peg.300) or (peg.3665)

290. aminopeptidase (rxn12644)
   H2O + ala-L-Thr-L ⇌ L-Alanine + L-Threonine  (cytosol)
   Genes: (peg.180) or (peg.300) or (peg.3665)

291. aminopeptidase (rxn12642), EC 3.4.13.18
   H2O + Ala-His ⇌ L-Alanine + L-Histidine  (cytosol)
   Genes: (peg.180) or (peg.300) or (peg.3665)

292. N-Acetylmuramoyl-Ala amidohydrolase (rxn02875), EC 3.5.1.28
   H2O + N-Acetylmuramoyl-Ala ⇌ L-Alanine + N-Acetyl-D-muramoate  (cytosol)
   Genes: peg.1560

293. aminopeptidase (rxn12639), EC 3.4.13.18
   H2O + Ala-Gln ⇌ L-Alanine + L-Glutamine  (cytosol)
   Genes: (peg.180) or (peg.300) or (peg.3665)

294. aminopeptidase (rxn12640)
   H2O + ala-L-glu-L ⇌ L-Glutamate + L-Alanine  (cytosol)
   Genes: (peg.180) or (peg.300) or (peg.3665)

295. aminopeptidase (rxn12634)
   H2O + gly-glu-L ⇌ L-Glutamate + Glycine  (cytosol)
   Genes: (peg.180) or (peg.300) or (peg.3665)

296. 4-Aminobutanoate:2-oxoglutarate aminotransferase (rxn01204), EC 2.6.1.19
   2-Oxoglutarate + GABA ⇌ L-Glutamate + 4-Oxobutanoate  (cytosol)
   Genes: peg.5502

297. glutathione hydralase (periplasmic) (rxn00350), EC 2.3.2.2
   H2O + GSH ⇌ L-Glutamate + Cys-Gly  (cytosol)
   Genes: (peg.2222) or (peg.2785) or (peg.2908)

298. (5-Glutamyl)-peptide:amino-acid 5-glutamyltransferase (rxn02791), EC 2.3.2.2
   L-Glutamate + L-3-Cyanoalanine ⇌ H2O + gamma-Glutamyl-beta-cyanoalanine  (cytosol)
   Genes: (peg.2222) or (peg.2785) or (peg.2908)

299. L-Tyrosine:2-oxoglutarate aminotransferase (rxn00527), EC 2.6.1.1, 2.6.1.9
   2-Oxoglutarate + L-Tyrosine ⇌ L-Glutamate + p-hydroxyphenylpyruvate  (cytosol)
   Genes: (peg.2384) or (peg.3129)

300. L-Phenylalanine:2-oxoglutarate aminotransferase (rxn00493), EC 2.6.1.1, 2.6.1.9
   2-Oxoglutarate + L-Phenylalanine ⇌ L-Glutamate + Phenylpyruvate  (cytosol)
   Genes: (peg.2384) or (peg.3129)

301. (5-Glutamyl)-peptide:amino-acid 5-glutamyltransferase (rxn02792), EC 2.3.2.2
   L-Glutamate + H+ + L-3-Cyanoalanine → H2O + CO2 + gamma-Glutamyl-3-aminopropiononitrile  (cytosol)
   Genes: (peg.2222) or (peg.2785) or (peg.2908)